Sulfur cycle - Brevundimonas intermedia
KEGG pathway bir01320
Organism: Brevundimonas intermedia (Prokaryotes > Bacteria > Alphaproteobacteria > Brevundimonas)
Derived from the reference map by orthology, which does not show that the pathway is active here.
Only part of this genome's gene assignments is listed here.
Class: Pathway map

## Assimilatory sulfate reduction, sulfate => H2S (module M00176, complete in this genome)
Step 1: Sulfate => Adenylyl sulfate. ATP + Sulfate <=> Diphosphate + Adenylyl sulfate (R00529, EC 2.7.7.4). Catalysed by bifunctional enzyme CysN/CysC: cysN (ACETKC_04445); sulfate adenylyltransferase subunit 2: cysD (ACETKC_04440).
Step 2: Adenylyl sulfate => 3'-Phosphoadenylyl sulfate. ATP + Adenylyl sulfate <=> ADP + 3'-Phosphoadenylyl sulfate (R00509, EC 2.7.1.25). Catalysed by bifunctional enzyme CysN/CysC: cysN.
Step 3: 3'-Phosphoadenylyl sulfate => Sulfite. Reaction R02021.
Step 4: Sulfite => Hydrogen sulfide. Reaction R00858 or R00859.

## Further reactions
* Hydrogen sulfide => L-Cysteine. O-Acetyl-L-serine + Hydrogen sulfide <=> L-Cysteine + Acetate (R00897, EC 2.5.1.47). Catalysed by cysteine synthase: ACETKC_11455.

## Modules complete in this genome
* Cysteine biosynthesis, serine => cysteine (M00021)
* Assimilatory sulfate reduction, sulfate => H2S (M00176)
